One subsystem of Path2Models BMID000000141144, a genome-scale metabolic model of Pseudomonas fluorescens (strain Pf0-1): 36 reactions and 54 genes.
The model assigns no subsystems; reactions are grouped by the KEGG pathway of their KEGG reaction, so a group may be only a fragment of its pathway. Arrows are two-way because the pipeline did not curate directions.

reaction | equation | compartment | EC | gene rule | PMID
Palmitoyl-CoA:oxygen 2-oxidoreductase | H(+) + palmitoyl-CoA + FAD ⇌ H(+) + FADH2 + (E)-hexadec-2-enoyl-CoA | intracellular | 1.3.3.6, 1.3.8.7, 1.3.8.8, 1.3.8.9, 1.3.99.-, 1.3.99.13, 1.3.99.3 | Pfl01_4184 or Pfl01_1809 or Pfl01_3651 or Pfl01_4696 | -
(S)-3-Hydroxyhexadecanoyl-CoA hydro-lyase | H2O + (E)-hexadec-2-enoyl-CoA ⇌ (S)-3-hydroxypalmitoyl-CoA | intracellular | 4.2.1.17, 4.2.1.74 | Pfl01_1740 or Pfl01_1744 or Pfl01_2866 or Pfl01_2882 or Pfl01_3879 | -
(S)-3-Hydroxyhexadecanoyl-CoA:NAD+ oxidoreductase | H(+) + NADH(2-) + 3-oxopalmitoyl-CoA(4-) ⇌ NAD(+) + (S)-3-hydroxypalmitoyl-CoA | intracellular | 1.1.1.211, 1.1.1.35 | Pfl01_1740 or Pfl01_2754 or Pfl01_3879 | -
(S)-3-Hydroxybutanoyl-CoA:NAD+ oxidoreductase | H(+) + NADH(2-) + acetoacetyl-CoA(4-) ⇌ (S)-3-hydroxybutanoyl-CoA(4-) + NAD(+) | intracellular | 1.1.1.157, 1.1.1.211, 1.1.1.35 | Pfl01_1740 or Pfl01_2754 or Pfl01_3879 or Pfl01_5232 | -
(S)-3-Hydroxybutanoyl-CoA hydro-lyase | H2O + crotonoyl-CoA(4-) ⇌ (S)-3-hydroxybutanoyl-CoA(4-) | intracellular | 4.2.1.-, 4.2.1.116, 4.2.1.17, 4.2.1.55 | Pfl01_1740 or Pfl01_1744 or Pfl01_2866 or Pfl01_2882 or Pfl01_3879 or MetaCyc_GJBD_1370_MONOMER or MetaCyc_GJBD_2910_MONOMER or MetaCyc_GJBD_3175_MONOMER or MetaCyc_GJBD_4003_MONOMER | -
(S)-3-Hydroxybutanoyl-CoA 3-epimerase | (R)-3-hydroxybutanoyl-CoA(4-) ⇌ (S)-3-hydroxybutanoyl-CoA(4-) | intracellular | 5.1.2.3 | Pfl01_1740 or Pfl01_3879 | -
(S)-hydroxyhexanoyl-CoA:NAD+ oxidoreductase | H(+) + NADH(2-) + 3-oxohexanoyl-CoA ⇌ (S)-3-hydroxyhexanoyl-CoA + NAD(+) | intracellular | 1.1.1.211, 1.1.1.35 | Pfl01_1740 or Pfl01_2754 or Pfl01_3879 | -
(S)-Hydroxyhexanoyl-CoA hydro-lyase | H2O + trans-hex-2-enoyl-CoA ⇌ (S)-3-hydroxyhexanoyl-CoA | intracellular | 4.2.1.-, 4.2.1.17, 4.2.1.74 | Pfl01_1740 or Pfl01_1744 or Pfl01_2866 or Pfl01_2882 or Pfl01_3879 | -
(S)-hydroxyoctanoyl-CoA:NAD+ oxidoreductase | H(+) + NADH(2-) + 3-oxooctanoyl-CoA ⇌ (S)-3-hydroxyoctanoyl-CoA + NAD(+) | intracellular | 1.1.1.211, 1.1.1.35 | Pfl01_1740 or Pfl01_2754 or Pfl01_3879 | -
(S)-Hydroxyoctanoyl-CoA hydro-lyase | H2O + trans-oct-2-enoyl-CoA ⇌ (S)-3-hydroxyoctanoyl-CoA | intracellular | 4.2.1.17, 4.2.1.74 | Pfl01_1740 or Pfl01_1744 or Pfl01_2866 or Pfl01_2882 or Pfl01_3879 | -
(S)-hydroxydecanoyl-CoA:NAD+ oxidoreductase | H(+) + NADH(2-) + 3-oxodecanoyl-CoA ⇌ (S)-3-hydroxydecanoyl-CoA + NAD(+) | intracellular | 1.1.1.211, 1.1.1.35 | Pfl01_1740 or Pfl01_2754 or Pfl01_3879 | -
(S)-Hydroxydecanoyl-CoA hydro-lyase | H2O + trans-dec-2-enoyl-CoA ⇌ (S)-3-hydroxydecanoyl-CoA | intracellular | 4.2.1.17, 4.2.1.74 | Pfl01_1740 or Pfl01_1744 or Pfl01_2866 or Pfl01_2882 or Pfl01_3879 or MetaCyc_GJBD_1370_MONOMER or MetaCyc_GJBD_2910_MONOMER or MetaCyc_GJBD_3175_MONOMER or MetaCyc_GJBD_4003_MONOMER or MetaCyc_GJBD_1771_MONOMER or MetaCyc_GJBD_2912_MONOMER or MetaCyc_GJBD_2928_MONOMER or MetaCyc_GJBD_4042_MONOMER or MetaCyc_GJBD_4515_MONOMER | -
rubredoxin:NAD+ oxidoreductase | H(+) + 2 a reduced rubredoxin + NAD(+) ⇌ NADH(2-) + 2 an oxidized rubredoxin | intracellular | 1.18.1.1, 1.18.1.3, 1.18.1.4 | Pfl01_5601 | -
(S)-3-hydroxydodecanoyl-CoA:NAD+ oxidoreductase | H(+) + NADH(2-) + 3-oxolauroyl-CoA ⇌ (S)-3-hydroxylauroyl-CoA + NAD(+) | intracellular | 1.1.1.211, 1.1.1.35 | Pfl01_1740 or Pfl01_2754 or Pfl01_3879 | -
(S)-3-Hydroxydodecanoyl-CoA hydro-lyase | H2O + trans-dodec-2-enoyl-CoA(4-) ⇌ (S)-3-hydroxylauroyl-CoA | intracellular | 4.2.1.17, 4.2.1.74 | Pfl01_1740 or Pfl01_1744 or Pfl01_2866 or Pfl01_2882 or Pfl01_3879 | -
primary_alcohol:NAD+ oxidoreductase | H(+) + NADH(2-) + aldehyde ⇌ NAD(+) + a primary alcohol | intracellular | 1.1.1.1, 1.1.1.71 | Pfl01_1125 or Pfl01_1311 | -
(S)-3-Hydroxytetradecanoyl-CoA:NAD+ oxidoreductase | H(+) + NADH(2-) + 3-oxotetradecanoyl-CoA ⇌ (S)-3-hydroxytetradecanoyl-CoA + NAD(+) | intracellular | 1.1.1.211, 1.1.1.35 | Pfl01_1740 or Pfl01_2754 or Pfl01_3879 | -
(S)-3-Hydroxytetradecanoyl-CoA hydro-lyase | H2O + trans-tetradec-2-enoyl-CoA ⇌ (S)-3-hydroxytetradecanoyl-CoA | intracellular | 4.2.1.17, 4.2.1.74 | Pfl01_1740 or Pfl01_1744 or Pfl01_2866 or Pfl01_2882 or Pfl01_3879 | -
Aldehyde:NAD+ oxidoreductase | H2O + aldehyde + NAD(+) ⇌ 2 H(+) + NADH(2-) + fatty acid anion | intracellular | 1.2.1.3, 1.2.1.5 | Pfl01_0550 or Pfl01_0828 or Pfl01_2261 or Pfl01_4989 or MetaCyc_GJBD_560_MONOMER or MetaCyc_GJBD_846_MONOMER or MetaCyc_GJBD_2305_MONOMER or MetaCyc_GJBD_2350_MONOMER or MetaCyc_GJBD_2409_MONOMER or MetaCyc_GJBD_2538_MONOMER or MetaCyc_GJBD_3272_MONOMER or MetaCyc_GJBD_3321_MONOMER or MetaCyc_GJBD_3324_MONOMER or MetaCyc_GJBD_5434_MONOMER or MetaCyc_GJBD_5012_MONOMER or MetaCyc_GJBD_5068_MONOMER | -
aldehyde:acceptor oxidoreductase | H2O + aldehyde + an oxidized electron acceptor ⇌ H(+) + AH2 + fatty acid anion | intracellular | 1.2.99.3, 1.2.99.6, 1.2.99.7 | MetaCyc_GJBD_2162_MONOMER or MetaCyc_GJBD_3281_MONOMER or MetaCyc_GJBD_5622_MONOMER | -
Decanoyl-CoA:(acceptor) 2,3-oxidoreductase | H(+) + FADH2 + trans-dec-2-enoyl-CoA ⇌ H(+) + decanoyl-CoA + FAD | intracellular | 1.3.3.6, 1.3.8.7, 1.3.8.8, 1.3.99.-, 1.3.99.13, 1.3.99.3 | Pfl01_4184 or Pfl01_1809 or Pfl01_3651 or Pfl01_4696 | -
Decanoyl-CoA:acetyl-CoA C-acyltransferase | CoA + 3-oxolauroyl-CoA ⇌ acetyl-CoA(4-) + decanoyl-CoA | intracellular | 2.3.1.155, 2.3.1.16, 2.3.1.9 | Pfl01_3878 or Pfl01_4096 | -
butanoyl-CoA:acetyl-CoA C-butanoyltransferase | CoA + 3-oxohexanoyl-CoA ⇌ acetyl-CoA(4-) + butanoyl-CoA | intracellular | 2.3.1.155, 2.3.1.16, 2.3.1.9 | Pfl01_0656 or Pfl01_1739 or Pfl01_2074 or Pfl01_2868 or Pfl01_3878 or Pfl01_4096 | -
Hexanoyl-CoA:acetyl-CoA C-acyltransferase | CoA + 3-oxooctanoyl-CoA ⇌ acetyl-CoA(4-) + hexanoyl-CoA | intracellular | 2.3.1.155, 2.3.1.16, 2.3.1.9 | Pfl01_3878 or Pfl01_4096 | -
Octanoyl-CoA:acetyl-CoA C-acyltransferase | CoA + 3-oxodecanoyl-CoA ⇌ acetyl-CoA(4-) + octanoyl-CoA(4-) | intracellular | 2.3.1.155, 2.3.1.16, 2.3.1.9 | Pfl01_3878 or Pfl01_4096 | -
Lauroyl-CoA:acetyl-CoA C-acyltransferase | CoA + 3-oxotetradecanoyl-CoA ⇌ acetyl-CoA(4-) + lauroyl-CoA(4-) | intracellular | 2.3.1.155, 2.3.1.16, 2.3.1.9 | Pfl01_3878 or Pfl01_4096 | -
myristoyl-CoA:acetylCoA C-myristoyltransferase | CoA + 3-oxopalmitoyl-CoA(4-) ⇌ acetyl-CoA(4-) + myristoyl-CoA(4-) | intracellular | 2.3.1.155, 2.3.1.16, 2.3.1.9 | Pfl01_3878 or Pfl01_4096 | -
Acetyl-CoA:acetyl-CoA C-acetyltransferase | CoA + acetoacetyl-CoA(4-) ⇌ 2 acetyl-CoA(4-) | intracellular | 2.3.1.16, 2.3.1.9 | Pfl01_0656 or Pfl01_1739 or Pfl01_2074 or Pfl01_2868 | -
Tetradecanoyl-CoA:(acceptor) 2,3-oxidoreductase | H(+) + myristoyl-CoA(4-) + FAD ⇌ H(+) + FADH2 + trans-tetradec-2-enoyl-CoA | intracellular | 1.3.3.6, 1.3.8.7, 1.3.8.8, 1.3.8.9, 1.3.99.-, 1.3.99.13, 1.3.99.3 | Pfl01_4184 or Pfl01_1809 or Pfl01_3651 or Pfl01_4696 | -
Lauroyl-CoA:(acceptor) 2,3-oxidoreductase | H(+) + lauroyl-CoA(4-) + FAD ⇌ H(+) + FADH2 + trans-dodec-2-enoyl-CoA(4-) | intracellular | 1.3.3.6, 1.3.8.7, 1.3.8.8, 1.3.99.-, 1.3.99.13, 1.3.99.3 | Pfl01_4184 or Pfl01_1809 or Pfl01_3651 or Pfl01_4696 | -
Octanoyl-CoA:oxygen 2-oxidoreductase | H(+) + octanoyl-CoA(4-) + FAD ⇌ H(+) + FADH2 + trans-oct-2-enoyl-CoA | intracellular | 1.3.3.6, 1.3.8.7, 1.3.8.8, 1.3.99.-, 1.3.99.13, 1.3.99.3 | Pfl01_4184 or Pfl01_1809 or Pfl01_3651 or Pfl01_4696 | -
Hexanoyl-CoA:(acceptor) 2,3-oxidoreductase | H(+) + FADH2 + trans-hex-2-enoyl-CoA ⇌ H(+) + hexanoyl-CoA + FAD | intracellular | 1.3.3.6, 1.3.8.1, 1.3.8.7, 1.3.8.8, 1.3.99.-, 1.3.99.13, 1.3.99.2, 1.3.99.3 | Pfl01_4184 or Pfl01_0451 or Pfl01_1809 or Pfl01_3651 or Pfl01_4696 | -
Butanoyl-CoA:oxygen 2-oxidoreductase | H(+) + crotonoyl-CoA(4-) + FADH2 ⇌ H(+) + butanoyl-CoA + FAD | intracellular | 1.3.3.6, 1.3.8.1, 1.3.8.7, 1.3.99.-, 1.3.99.2, 1.3.99.3 | Pfl01_4184 or Pfl01_0451 or Pfl01_1809 or Pfl01_3651 or Pfl01_4696 | -
cis,cis-3,6-Dodecadienoyl-CoA delta3-cis-delta2-trans-isomerase | trans,cis-Lauro-2,6-dienoyl-CoA ⇌ cis,cis-3,6-Dodecadienoyl-CoA | intracellular | 5.3.3.8 | Pfl01_1740 or Pfl01_3879 | -
Glutaryl-CoA:(acceptor) 2,3-oxidoreductase (decarboxylating) | H(+) + CO(2) + crotonoyl-CoA(4-) + FADH2 ⇌ 2 H(+) + glutaryl-CoA(5-) + FAD | intracellular | 1.3.8.6, 1.3.99.7 | Pfl01_0117 | -
Palmitate:CoA ligase (AMP-forming) | diphosphate(3-) + AMP + palmitoyl-CoA ⇌ palmitate + CoA + ATP | intracellular | 6.2.1.12, 6.2.1.3 | Pfl01_4353 or Pfl01_4354 or MetaCyc_GJBD_4418_MONOMER or MetaCyc_GJBD_4419_MONOMER | -

Subsystem: Fatty acid degradation